alpha_day_rs (Subasree514/Flux_Simulations): L-leucine biosynthesis
Organism: an organism or community that the file does not name
5 reactions.

1. 2-ISOPROPYLMALATESYN-RXN:NIL, EC 2.3.3.13
   2-KETO-ISOVALERATE + ACETYL-COA + H2O -> 3-CARBOXY-3-HYDROXY-ISOCAPROATE + CO-A + H+  (plastid)

2. 3-ISOPROPYLMALISOM-RXN:NIL, EC 4.2.1.33
   3-CARBOXY-3-HYDROXY-ISOCAPROATE -> 2-isopropylmaleate + H2O  (plastid)

3. RXN-8991:NIL, EC 4.2.1.33
   2-isopropylmaleate + H2O -> 2-D-THREO-HYDROXY-3-CARBOXY-ISOCAPROATE  (plastid)

4. 3-ISOPROPYLMALDEHYDROG-RXN:3-isopropylmalate dehydrogenase, EC 1.1.1.85
   2-D-THREO-HYDROXY-3-CARBOXY-ISOCAPROATE + NAD -> (2S)-2-isopropyl-3-oxosuccinate + NADH + H+  (plastid)

5. RXN-7800:NIL
   (2S)-2-isopropyl-3-oxosuccinate + H+ -> 2K-4CH3-PENTANOATE + CARBON-DIOXIDE  (plastid)